Organism: Rattus norvegicus
Category: Metabolite Pathway / Metabolic

Reactions and transport
1. NADH + Dihydroxyacetone phosphate + Hydrogen Ion => NAD + Glycerol 3-phosphate; catalyst: Glycerol-3-phosphate dehydrogenase [NAD(+)], cytoplasmic (Gpd1l)
2. Decanoyl-CoA + Glycerol 3-phosphate => Coenzyme A + LPA(10:0/0:0); catalyst: Glycerol-3-phosphate acyltransferase 2, mitochondrial (Gpat2)
3. Transport: LPA(10:0/0:0) [Mitochondrial Outer Membrane] => LPA(10:0/0:0) [Endoplasmic Reticulum Membrane]
4. LPA(10:0/0:0) + Decanoyl-CoA => Coenzyme A + PA(10:0/10:0); catalyst: 1-acylglycerol-3-phosphate O-acyltransferase 1
5. Water + PA(10:0/10:0) => DG(10:0/10:0/0:0) + Phosphate; catalyst: Lipin 2
6. DG(10:0/10:0/0:0) + Isotridecanoyl-CoA => Coenzyme A + TG(10:0/10:0/i-13:0); catalyst: Diacylglycerol O-acyltransferase (Dgat1)

Linked pathways
Glycolysis via Dihydroxyacetone phosphate

Proteins
Glycerol-3-phosphate dehydrogenase [NAD(+)] (Gpd1l, D3ZAP9); Glycerol-3-phosphate acyltransferase 2, mitochondrial (Gpat2, D3ZI76); 1-acylglycerol-3-phosphate O-acyltransferase 1; Lipin 2; Diacylglycerol O-acyltransferase 1 (Dgat1, Q9ERM3)

Metabolites
Coenzyme A; DG(10:0/10:0/0:0); Decanoyl-CoA; Dihydroxyacetone phosphate; Glycerol 3-phosphate; Hydrogen Ion; Isotridecanoyl-CoA; LPA(10:0/0:0); NAD; NADH; PA(10:0/10:0); Phosphate; TG(10:0/10:0/i-13:0); Water

Description
A triglyceride (TG, triacylglycerol, TAG, or triacylglyceride) is an ester derived from glycerol and three fatty acids. Triglycerides are the main constituents of body fat in humans and other animals, as well as vegetable fat. They are also present in the blood to enable the bidirectional transference of adipose fat and blood glucose from the liver, and are a major component of human skin oils (Wikipedia). De novo biosynthesis of triglycerides is also known as the phosphatidic acid pathway, and it is mainly associated with the liver and adipose tissue. All membrane-localized enzymes are coloured dark green in the image. First, dihydroxyacetone phosphate (or glycerone phosphate) from glycolysis is used by the cytosolic enzyme glycerol-3-phosphate dehydrogenase [NAD(+)] to synthesize sn-glycerol 3-phosphate. Second, the mitochondrial outer membrane enzyme glycerol-3-phosphate acyltransferase esterifies an acyl-group to the sn-1 position of sn-glycerol 3-phosphate to form 1-acyl-sn-glycerol 3-phosphate (lysophosphatidic acid or LPA). The next three steps are localized to the endoplasmic reticulum membrane. The enzyme 1-acyl-sn-glycerol-3-phosphate acyltransferase converts LPA into phosphatidic acid (1,2-diacyl-sn-glycerol 3-phosphate) by esterifying an acyl-group to the sn-2 position of the glycerol backbone. Next, magnesium-dependent phosphatidate phosphatase catalyzes the conversion of phosphatidic acid into diacylglycerol. Last, the enzyme diacylglycerol O-acyltransferase synthesizes triacylglycerol from diacylglycerol and a fatty acyl-CoA.

References
PMID 15057822, PMID 22673903

Pathway: De Novo Triacylglycerol Biosynthesis TG(10:0/10:0/i-13:0) (SMP0104850, PW105891)